Organism: Mus musculus
Category: Metabolic
Propagated by homology from PW019369

## Summary
A triglyceride (TG, triacylglycerol, TAG, or triacylglyceride) is an ester derived from glycerol and three fatty acids. Triglycerides are the main constituents of body fat in humans and other animals, as well as vegetable fat. They are also present in the blood to enable the bidirectional transference of adipose fat and blood glucose from the liver, and are a major component of human skin oils (Wikipedia). De novo biosynthesis of triglycerides is also known as the phosphatidic acid pathway, and it is mainly associated with the liver and adipose tissue. All membrane-localized enzymes are coloured dark green in the image. First, dihydroxyacetone phosphate (or glycerone phosphate) from glycolysis is used by the cytosolic enzyme glycerol-3-phosphate dehydrogenase [NAD(+)] to synthesize sn-glycerol 3-phosphate. Second, the mitochondrial outer membrane enzyme glycerol-3-phosphate acyltransferase esterifies an acyl-group to the sn-1 position of sn-glycerol 3-phosphate to form 1-acyl-sn-glycerol 3-phosphate (lysophosphatidic acid or LPA). The next three steps are localized to the endoplasmic reticulum membrane. The enzyme 1-acyl-sn-glycerol-3-phosphate acyltransferase converts LPA into phosphatidic acid (1,2-diacyl-sn-glycerol 3-phosphate) by esterifying an acyl-group to the sn-2 position of the glycerol backbone. Next, magnesium-dependent phosphatidate phosphatase catalyzes the conversion of phosphatidic acid into diacylglycerol. Last, the enzyme diacylglycerol O-acyltransferase synthesizes triacylglycerol from diacylglycerol and a fatty acyl-CoA.

## Steps
1. NADH + Dihydroxyacetone phosphate + Hydrogen Ion => NAD + Glycerol 3-phosphate; enzyme: Glycerol-3-phosphate dehydrogenase [NAD(+)], cytoplasmic (Gpd1)
2. Stearoyl-CoA + Glycerol 3-phosphate => Coenzyme A + LPA(18:0/0:0); enzyme: Glycerol-3-phosphate acyltransferase 1, mitochondrial (Gpam)
3. Transport: LPA(18:0/0:0) [Mitochondrial Outer Membrane] => LPA(18:0/0:0) [Endoplasmic Reticulum Membrane]
4. LPA(18:0/0:0) + Gondoyl-CoA => Coenzyme A + PA(18:0/20:1(11Z)); enzyme: 1-acyl-sn-glycerol-3-phosphate acyltransferase beta (Agpat2)
5. Water + PA(18:0/20:1(11Z)) => Phosphate + DG(18:0/20:1(11Z)/0:0); enzyme: Phosphatidate phosphatase LPIN1 (Lpin1)
6. Meadoyl-CoA + DG(18:0/20:1(11Z)/0:0) => Coenzyme A + TG(18:0/20:1(11Z)/20:3(5Z,8Z,11Z)); enzyme: Diacylglycerol O-acyltransferase 1 (Dgat1)

## Linked pathways
Glycolysis via Dihydroxyacetone phosphate

## Proteins
Diacylglycerol O-acyltransferase 1 (Dgat1, Q9Z2A7); Glycerol-3-phosphate acyltransferase 1, mitochondrial (Gpam, Q61586); Phosphatidate phosphatase LPIN1 (Lpin1, Q91ZP3); 1-acyl-sn-glycerol-3-phosphate acyltransferase beta (Agpat2, Q8K3K7); Glycerol-3-phosphate dehydrogenase [NAD(+)], cytoplasmic (Gpd1, P13707)

## Metabolites
Coenzyme A; DG(18:0/20:1(11Z)/0:0); Dihydroxyacetone phosphate; Glycerol 3-phosphate; Gondoyl-CoA; Hydrogen Ion; LPA(18:0/0:0); Meadoyl-CoA; NAD; NADH; PA(18:0/20:1(11Z)); Phosphate; Stearoyl-CoA; TG(18:0/20:1(11Z)/20:3(5Z,8Z,11Z)); Water

## References
PMID 8944226

Pathway: De Novo Triacylglycerol Biosynthesis TG(18:0/20:1(11Z)/20:3(5Z,8Z,11Z)) (SMP0065963, PW066973)